One subsystem of MS_reconstructed_model.sbml (mishakula-group/BioEMMA_article), a genome-scale metabolic model of an organism or community that the file does not name: 25 reactions and 25 genes.
The model file names no subsystems; reactions are grouped by the subsystem or pathway that their identifiers have in BiGG, VMH, KEGG or MetaCyc, so a group may be only a fragment of its pathway.

reaction | equation | compartment | EC | gene rule | PMID
UTP:alpha-D-glucose-1-phosphate uridylyltransferase | UTP + Glucose-1-phosphate -> PPi + UDP-glucose | cytosol | 2.7.7.9 | JOIDHODP_03223 or JOIDHODP_01508 | -
UDP-glucose:NAD+ 6-oxidoreductase | H2O + 2 NAD + UDP-glucose <-> 2 NADH + 3 H+ + UDPglucuronate | cytosol | 1.1.1.22 | JOIDHODP_04016 | -
D-xylose aldose-ketose-isomerase | Xylose <-> D-Lyxulose | cytosol | 5.3.1.5 | JOIDHODP_02937 | -
ATP:D-xylulose 5-phosphotransferase | ATP + D-Lyxulose -> ADP + H+ + D-Xylulose5-phosphate | cytosol | 2.7.1.17 | JOIDHODP_02938 | -
L-ribulose-5-phosphate 4-epimerase | L-ribulose-5-phosphate <-> D-Xylulose5-phosphate | cytosol | 5.1.3.4 | JOIDHODP_01553 | -
D-glucuronate aldose-ketose-isomerase | Glucuronate <-> D-Fructuronate | cytosol | 5.3.1.12 | JOIDHODP_01898 | -
D-Mannonate:NAD+ 5-oxidoreductase | NAD + D-Mannonate <-> NADH + H+ + D-Fructuronate | cytosol | 1.1.1.57 | JOIDHODP_03324 or JOIDHODP_02770 | -
ATP:D-ribulose 5-phosphotransferase | ATP + D-Ribulose -> ADP + H+ + D-Ribulose5-phosphate | cytosol | 2.7.1.16, 2.7.1.47 | JOIDHODP_01555 | -
D-altronate hydro-lyase (2-dehydro-3-deoxy-D-gluconate-forming) | D-Altronate -> H2O + 2-keto-3-deoxygluconate | cytosol | 4.2.1.7 | JOIDHODP_01897 | -
2-Dehydro-3-deoxy-D-gluconate:NAD+ 5-oxidoreductase | NAD + 2-keto-3-deoxygluconate <-> NADH + H+ + 2,5-Diketo-3-deoxy-D-gluconate | cytosol | 1.1.1.125, 1.1.1.127 | JOIDHODP_00672 | -
5-Dehydro-4-deoxy-D-glucuronate ketol-isomerase | 5-Dehydro-4-deoxy-D-glucuronate <-> 2,5-Diketo-3-deoxy-D-gluconate | cytosol | 5.3.1.17 | JOIDHODP_00671 | -
L-Arabinose aldose-ketose-isomerase | L-Arabinose <-> L-Ribulose | cytosol | 5.3.1.4 | JOIDHODP_01554 | -
ATP:L-ribulose 5-phosphotransferase | ATP + L-Ribulose -> ADP + H+ + L-ribulose-5-phosphate | cytosol | 2.7.1.16 | JOIDHODP_01555 | -
L-ribulose-5-phosphate 3-epimerase | L-ribulose-5-phosphate <-> L-Xylulose 5-phosphate | cytosol | 5.-.-.-, 5.1.3.1, 5.1.3.22 | JOIDHODP_02920 or JOIDHODP_02697 | -
ATP:L-xylulose 5-phosphotransferase | ATP + L-Lyxulose -> ADP + H+ + L-Xylulose 5-phosphate | cytosol | 2.7.1.53 | JOIDHODP_02922 | -
ATP:L-xylulose 1-phosphotransferase | ATP + L-Lyxulose -> ADP + H+ + L-Xylulose 1-phosphate | cytosol | 2.7.1.5 | JOIDHODP_03149 | -
L-lyxose aldose-ketose-isomerase | L-Lyxulose <-> L-Lyxose | cytosol | 5.3.1.- | JOIDHODP_03148 | -
D-Galacturonate aldose-ketose-isomerase | D-Galacturonate <-> D-Tagaturonate | cytosol | 5.3.1.12 | JOIDHODP_01898 | -
D-Altronate:NAD+ 3-oxidoreductase | NAD + D-Altronate <-> NADH + H+ + D-Tagaturonate | cytosol | 1.1.1.58 | JOIDHODP_03346 | -
D-Galacturonate aldose-ketose-isomerase | galacturonate <-> D-Tagaturonate | cytosol | 5.3.1.12 | JOIDHODP_01898 | -
3-Dehydro-L-gulonate:NAD+ 2-oxidoreductase | NAD + 3-Dehydro-L-gulonate <-> NADH + H+ + 2,3-Dioxo-L-gulonate | cytosol | 1.1.1.130 | JOIDHODP_02927 | -
3-Dehydro-L-gulonate:NADP+ 2-oxidoreductase | NADP + 3-Dehydro-L-gulonate <-> NADPH + H+ + 2,3-Dioxo-L-gulonate | cytosol | 1.1.1.130 | JOIDHODP_02927 | -
D-mannonate hydro-lyase | D-Mannonate -> H2O + 2-keto-3-deoxygluconate | cytosol | 4.2.1.8 | JOIDHODP_00412 or JOIDHODP_02769 | -
ATP:3-dehydro-L-gulonate 6-phosphotransferase | ATP + 3-Dehydro-L-gulonate -> ADP + H+ + 3-keto-L-gulonate-6-phosphate | cytosol | 2.7.1.53 | JOIDHODP_02922 | -
3-dehydro-L-gulonate-6-phosphate carboxy-lyase | H+ + 3-keto-L-gulonate-6-phosphate -> CO2 + L-Xylulose 5-phosphate | cytosol | 4.1.1.85 | JOIDHODP_02921 or JOIDHODP_02698 | -

Subsystem: Pentose and glucuronate interconversions